azospira_genomic (mishakula-group/community_sampling): bile acid biosynthesis, neutral pathway
Organism: an organism or community that the file does not name
3 reactions and 1 gene.
The model file names no subsystems; reactions are grouped by the subsystem or pathway that their identifiers have in BiGG, VMH, KEGG or MetaCyc, so a group may be only a fragment of its pathway.

1. (2S)-2-Methylacyl-CoA 2-epimerase (oryzae_rxn06774_oryzae_c0_oryzae_c), EC 5.1.99.4
   (2S)-2-Methylacyl-CoA0 [oryzae_c] + 0.01 oryzae_rxn06774_oryzae_c0_oryzae_c upper bound [fraction_reaction] <-> (2R)-2-Methylacyl-CoA0 [oryzae_c] + 0.01 oryzae_rxn06774_oryzae_c0_oryzae_c lower bound [fraction_reaction]
   Genes: oryzae_NC_016616_1_1162538_1163641

2. 3alpha,7alpha-dihydroxy-5beta-cholestanoyl-CoA 25-epimerase (oryzae_rxn14274_oryzae_c0_oryzae_c), EC 5.1.99.4
   (25R)-3alpha,7alpha-Dihydroxy-5betaholestanoyl-CoA0 [oryzae_c] + 0.01 oryzae_rxn14274_oryzae_c0_oryzae_c upper bound [fraction_reaction] <-> (25S)-3alpha,7alpha-Dihydroxy-5betaholestanoyl-CoA0 [oryzae_c] + 0.01 oryzae_rxn14274_oryzae_c0_oryzae_c lower bound [fraction_reaction]
   Genes: oryzae_NC_016616_1_1162538_1163641

3. 3alpha,7alpha,12alpha-trihydroxy-5beta-cholestan-26-oyl-CoA 25-epimerase (oryzae_rxn14311_oryzae_c0_oryzae_c), EC 5.1.99.4
   3 H+0 [oryzae_c] + (25R)-3alpha,7alpha,12alpha-Trihydroxy-5betaholestan-26-oyl-CoA0 [oryzae_c] + 0.01 oryzae_rxn14311_oryzae_c0_oryzae_c upper bound [fraction_reaction] <-> (25S)-3alpha,7alpha,12alpha-Trihydroxy-5betaholestan-26-oyl-CoA0 [oryzae_c] + 0.01 oryzae_rxn14311_oryzae_c0_oryzae_c lower bound [fraction_reaction]
   Genes: oryzae_NC_016616_1_1162538_1163641